One subsystem of E. coli iJR904 (bioasp/meneco-pp), a genome-scale metabolic model of an organism or community that the file does not name: 28 reactions.
The model file names no subsystems; reactions are grouped by the subsystem or pathway that their identifiers have in BiGG, VMH, KEGG or MetaCyc, so a group may be only a fragment of its pathway.

reaction | equation | compartment | EC | gene rule | PMID
N-Acetyl-D-glucosamine(anhydrous)N-Acetylmuramyl-tetrapeptide amidase (periplasm) | N-Acetyl-D-glucosamine(anhydrous)N-Acetylmuramyl-tetrapeptide + H2O → L-alanine-D-glutamate-meso-2,6-diaminoheptanedioate-D-alanine + N-Acetyl-D-glucosamine(anhydrous)N-Acetylmuramic acid | periplasm | - | - | -
Tetrapeptide L,D-carboxypeptidase (periplasm) | L-alanine-D-glutamate-meso-2,6-diaminoheptanedioate-D-alanine + H2O → L-alanine-D-glutamate-meso-2,6-diaminoheptanedioate + ala-D | periplasm | - | - | -
Tripeptide (LalaDgluMdap) transport via ABC system (periplasm) | L-alanine-D-glutamate-meso-2,6-diaminoheptanedioate [periplasm] + ATP C10H12N5O13P3 [cytosol] + H2O [cytosol] → ADP C10H12N5O10P2 [cytosol] + H+ [cytosol] + L-alanine-D-glutamate-meso-2,6-diaminoheptanedioate [cytosol] + Phosphate [cytosol] | several | - | - | -
L-alanyl-gamma-D-glutamyl-meso-diaminopimelate hydrolase | L-alanine-D-glutamate-meso-2,6-diaminoheptanedioate + H2O → L-alanine-D-glutamate + Meso-2,6-Diaminoheptanedioate | cytosol | - | - | -
L-alanyl-gamma-glutamate epimerase | L-alanine-D-glutamate ⇌ L-alanine-L-glutamate | cytosol | 5.1.1.20 | - | -
L-alanyl-gamma-L-glutamate peptidase | L-alanine-L-glutamate + H2O → glu-L + ala-L | cytosol | 3.4.13.18 | - | -
UDP-N-acetylmuramate:L-alanyl-gamma-D-glutamyl-meso-diaminopimelate ligase | L-alanine-D-glutamate-meso-2,6-diaminoheptanedioate + ATP C10H12N5O13P3 + UDP-N-acetylmuramate → ADP C10H12N5O10P2 + H+ + UDP-N-acetylmuramoyl-L-alanyl-D-gamma-glutamyl-meso-2,6-diaminopimelate + Phosphate | cytosol | - | - | -
Tetrapeptide (LalaDgluMdapDala) transport via ABC system (periplasm) | L-alanine-D-glutamate-meso-2,6-diaminoheptanedioate-D-alanine [periplasm] + ATP C10H12N5O13P3 [cytosol] + H2O [cytosol] → ADP C10H12N5O10P2 [cytosol] + L-alanine-D-glutamate-meso-2,6-diaminoheptanedioate-D-alanine [cytosol] + H+ [cytosol] + Phosphate [cytosol] | several | - | - | -
Tetrapeptide L,D-carboxypeptidase | L-alanine-D-glutamate-meso-2,6-diaminoheptanedioate-D-alanine + H2O → L-alanine-D-glutamate-meso-2,6-diaminoheptanedioate + ala-D | cytosol | - | - | -
UDP-N-acetylmuramate:L-alanyl-gamma-D-glutamyl-meso-diaminopimelate-D-alanine ligase | L-alanine-D-glutamate-meso-2,6-diaminoheptanedioate-D-alanine + ATP C10H12N5O13P3 + UDP-N-acetylmuramate → ADP C10H12N5O10P2 + H+ + Phosphate + UDP-N-acetylmuramoyl-L-alanyl-D-gamma-glutamyl-meso-2,6-diaminopimelate-D-alanine | cytosol | - | - | -
UDP-N-acetylmuramoyl-L-alanyl-D-gamma-glutamyl-meso-2,6-diaminopimelate-D-alanine L,D-carboxypeptidase | H2O + UDP-N-acetylmuramoyl-L-alanyl-D-gamma-glutamyl-meso-2,6-diaminopimelate-D-alanine → UDP-N-acetylmuramoyl-L-alanyl-D-gamma-glutamyl-meso-2,6-diaminopimelate + ala-D | cytosol | - | - | -
N-Acetyl-D-glucosamine(anhydrous)N-Acetylmuramyl-tetrapeptide L,D-carboxypeptidase (periplasmic) | N-Acetyl-D-glucosamine(anhydrous)N-Acetylmuramyl-tetrapeptide + H2O → N-Acetyl-D-glucosamine(anhydrous)N-Acetylmuramyl-tripeptide + ala-D | periplasm | - | - | -
N-Acetyl-D-glucosamine(anhydrous)N-Acetylmuramyl-tripeptide amidase (periplasm) | N-Acetyl-D-glucosamine(anhydrous)N-Acetylmuramyl-tripeptide + H2O → L-alanine-D-glutamate-meso-2,6-diaminoheptanedioate + N-Acetyl-D-glucosamine(anhydrous)N-Acetylmuramic acid | periplasm | - | - | -
GlcNAc-anhMurNAc tripeptide transport in via proton symport (periplasm) | N-Acetyl-D-glucosamine(anhydrous)N-Acetylmuramyl-tripeptide [periplasm] + H+ [periplasm] → N-Acetyl-D-glucosamine(anhydrous)N-Acetylmuramyl-tripeptide [cytosol] + H+ [cytosol] | several | - | - | -
N-Acetyl-D-glucosamine(anhydrous)N-Acetylmuramyl-tripeptide amidase | N-Acetyl-D-glucosamine(anhydrous)N-Acetylmuramyl-tripeptide + H2O → L-alanine-D-glutamate-meso-2,6-diaminoheptanedioate + N-Acetyl-D-glucosamine(anhydrous)N-Acetylmuramic acid | cytosol | - | - | -
N-Acetyl-D-glucosamine(anhydrous)N-Acetylmuramyl beta -1,4-N-acetylglucosaminidase | N-Acetyl-D-glucosamine(anhydrous)N-Acetylmuramic acid + H2O → N-Acetyl-D-glucosamine + 1,6-anhydrous-N-Acetylmuramate | cytosol | - | - | -
1,6-anhydrous-N-Acetylmuramate kinase | 1,6-anhydrous-N-Acetylmuramate + ATP C10H12N5O13P3 + H2O → ADP C10H12N5O10P2 + H+ + N-acetylmuramate 6-phosphate | cytosol | - | - | -
GlcNAc-anhMurNAc tetrapeptide transport in via proton symport (periplasm) | N-Acetyl-D-glucosamine(anhydrous)N-Acetylmuramyl-tetrapeptide [periplasm] + H+ [periplasm] → H+ [cytosol] + N-Acetyl-D-glucosamine(anhydrous)N-Acetylmuramyl-tetrapeptide [cytosol] | several | - | - | -
N-Acetyl-D-glucosamine(anhydrous)N-Acetylmuramyl-tetrapeptide beta -1,4-N-acetylglucosaminidase | N-Acetyl-D-glucosamine(anhydrous)N-Acetylmuramyl-tetrapeptide + H2O → N-Acetyl-D-glucosamine + 1,6-anhydrous-N-Acetylmuramyl-tetrapeptide | cytosol | - | - | -
Anhydrous-N-Acetylmuramyl-tetrapeptide amidase | 1,6-anhydrous-N-Acetylmuramyl-tetrapeptide + H2O → L-alanine-D-glutamate-meso-2,6-diaminoheptanedioate-D-alanine + 1,6-anhydrous-N-Acetylmuramate | cytosol | - | - | -
Anhydrous-N-Acetylmuramyl-tetrapeptide L,D-carboxypeptidase | 1,6-anhydrous-N-Acetylmuramyl-tetrapeptide + H2O → 1,6-anhydrous-N-Acetylmuramyl-tripeptide + ala-D | cytosol | - | - | -
Anhydrous-N-Acetylmuramyl-tripeptide amidase | 1,6-anhydrous-N-Acetylmuramyl-tripeptide + H2O → L-alanine-D-glutamate-meso-2,6-diaminoheptanedioate + 1,6-anhydrous-N-Acetylmuramate | cytosol | - | - | -
D-alanine-D-alanine dipeptidase | D-Alanyl-D-alanine + H2O → 2 ala-D | cytosol | 3.4.13.22 | - | -
Murein D,D-endopeptidase (murein5px4p) (periplasm) | H2O + Two disacharide linked murein units, pentapeptide crosslinked tetrapeptide (A2pm->D-ala) (middle of chain) → Two linked disacharide pentapeptide and tetrapeptide murein units (uncrosslinked, middle of chain) | periplasm | - | - | -
Murein D,D-endopeptidase (murein4px4px4p) (periplasm) | H2O + Three disacharide linked murein units (tetrapeptide crosslinked tetrapeptide (A2pm->D-ala) & tetrapeptide corsslinked tetrapeptide (A2pm->D-ala)) (middle of chain) → Three disacharide linked murein units (tetrapeptide crosslinked tetrapeptide (A2pm->D-ala), one uncrosslinked tetrapaptide) (middle of chain) | periplasm | - | - | -
Murein L,D-endopeptidase (murein3px3p) (periplasm) | H2O + Two disacharide linked murein units, tripeptide crosslinked tripeptide (A2pm->A2pm) (middle of chain) → Two linked disacharide tripeptide murein units (uncrosslinked, middle of chain) | periplasm | - | - | -
Murein lytic transglycosylase (murein3p3p) (periplasm) | Two linked disacharide tripeptide murein units (uncrosslinked, middle of chain) → 2 N-Acetyl-D-glucosamine(anhydrous)N-Acetylmuramyl-tripeptide | periplasm | - | - | -
Murein L,D-endopeptidase (murein5px3p) (periplasm) | H2O + Two disacharide linked murein units, pentapeptide corsslinked tripeptide (A2pm->A2pm) (middle of chain) → Two linked disacharide pentapeptide and tripeptide murein units (uncrosslinked, middle of chain) | periplasm | - | - | -

Subsystem: Murein Recycling